Cardiolipin Biosynthesis CL(18:2(9Z,12Z)/14:0/18:0/20:4(5Z,8Z,11Z,14Z)) (SMP0216677)

Organism: Homo sapiens
Category: Metabolic

Description
Cardiolipin (CL) is an important component of the inner mitochondrial membrane where it constitutes about 20% of the total lipid composition. It is essential for the optimal function of numerous enzymes that are involved in mitochondrial energy metabolism (Wikipedia). Cardiolipin biosynthesis occurs mainly in the mitochondria, but there also exists an alternative synthesis route for CDP-diacylglycerol that takes place in the endoplasmic reticulum. This second route may supplement this pathway. All membrane-localized enzymes are coloured dark green in the image. First, dihydroxyacetone phosphate (or glycerone phosphate) from glycolysis is used by the cytosolic enzyme glycerol-3-phosphate dehydrogenase [NAD(+)] to synthesize sn-glycerol 3-phosphate. Second, the mitochondrial outer membrane enzyme glycerol-3-phosphate acyltransferase esterifies an acyl-group to the sn-1 position of sn-glycerol 3-phosphate to form 1-acyl-sn-glycerol 3-phosphate (lysophosphatidic acid or LPA). Third, the enzyme 1-acyl-sn-glycerol-3-phosphate acyltransferase converts LPA into phosphatidic acid (PA or 1,2-diacyl-sn-glycerol 3-phosphate) by esterifying an acyl-group to the sn-2 position of the glycerol backbone. PA is then transferred to the inner mitochondrial membrane to continue cardiolipin synthesis. Fourth, magnesium-dependent phosphatidate cytidylyltransferase catalyzes the conversion of PA into CDP-diacylglycerol. Fifth, CDP-diacylglycerol--glycerol-3-phosphate 3-phosphatidyltransferase synthesizes phosphatidylglycerophosphate (PGP). Sixth, phosphatidylglycerophosphatase and protein-tyrosine phosphatase dephosphorylates PGP to form phosphatidylglycerol (PG). Last, cardiolipin synthase catalyzes the synthesis of cardiolipin by transferring a phosphatidyl group from a second CDP-diacylglycerol to PG. It requires a divalent metal cation cofactor.

References
PMID 16678169, PMID 21173190, PMID 22409430, PMID 16460752, PMID 24549054, PMID 7772607, PMID 14702039, PMID 17974005